blankfield in Pseudomonas aeruginosa (part 2 of 2)
Subsystem of all_models_refined (auz107/DS_Lab), a genome-scale metabolic model of Pseudomonas aeruginosa. It holds 398 reactions and 589 genes.

205. Cyanate aminohydrolase (CYNTAH), EC 4.2.1.104
   Cyanate + 3 H+ + Bicarbonate -> 2 CO2 + Ammonium  (cytosol)
   Genes: cynS

206. L-cystine transport via ABC system (CYSTabc)
   ATP [cytosol] + H2O [cytosol] + L-Cystine [extracellular space] -> ADP [cytosol] + L-Cystine [cytosol] + H+ [cytosol] + Phosphate [cytosol]
   Genes: PA0314 and PA0313

207. L-cysteine transport via ABC system (CYSabc), EC 3.6.3.21
   ATP [cytosol] + H2O [cytosol] + L-Cysteine [extracellular space] -> ADP [cytosol] + L-Cysteine [cytosol] + H+ [cytosol] + Phosphate [cytosol]
   Genes: PA0314 and PA0313

208. Copper export via ATPase (Cut1), EC 3.6.3, 3.6.3.4
   ATP [cytosol] + Cu2+ [cytosol] + H2O [cytosol] -> ADP [cytosol] + H+ [cytosol] + Phosphate [cytosol] + Cu2+ [extracellular space]
   Genes: PA3920

209. D-amino acid oxidase (DAMOX_ALA)
   D-Alanine + H2O + O2 -> Hydrogen peroxide + Ammonium + Pyruvate  (cytosol)
   Genes: PA0534 or PA1489 or PA1567 or PA3456 or PA5309 or PA4548 or PA1028 or PA1918 or dauA or hcnC or PA1267 or PA1565 or PA3424 or PA5145 or PA2776

210. dihydropyrimidinase (DIHYP)
   5,6-dihydrouracil + H2O <-> N-Carbamoyl-beta-alanine + H+  (cytosol)
   Genes: dht

211. Enoyl-CoA hydratase (ECOAHt2)
   (S)-3-Hydroxyacyl-CoA <-> H2O + trans-2-enoyl-CoA  (cytosol)
   Genes: faoA or PA1737

212. enolase-phosphatase E-1 (ENPHE1)
   2,3-diketo5-methylthio-1-phosphopentane + H2O -> 1,2-dihydroxy-3-keto-5-methylthiopentene + 2 H+ + Phosphate  (cytosol)
   Genes: masA

213. 1,2-dihydroxy-3-keto-5-methylthiopentene dioxygenase (2-keto-4-methylthiobutyrate) (DKMD2K)
   1,2-dihydroxy-3-keto-5-methylthiopentene + O2 -> 2-keto-4-methylthiobutyrate + Formate  (cytosol)
   Genes: PA1684

214. formate dehydrogenase (FDH), EC 1.2.1.2
   Formate + NAD+ -> CO2 + NADH  (cytosol)
   Genes: fdnI and fdnH and fdnG

215. Phosphoribosylglycinamide formyltransferase 2 (GART), EC 2.1.2, 2.1.2.-
   ATP + Formate + N1-(5-Phospho-D-ribosyl)glycinamide -> ADP + N2-Formyl-N1-(5-phospho-D-ribosyl)glycinamide + H+ + Phosphate  (cytosol)
   Genes: purT or ackA

216. 1,2-dihydroxy-3-keto-5-methylthiopentene dioxygenase (3-methylthiopropionate) (DKMD3M)
   1,2-dihydroxy-3-keto-5-methylthiopentene + O2 -> 3-Methylthiopropionate + Carbon monoxide + Formate  (cytosol)
   Genes: PA1684

217. ethanesulfonate transport via ABC system (ETHSabc)
   ATP [cytosol] + H2O [cytosol] + ethanesulfonate [extracellular space] -> ADP [cytosol] + ethanesulfonate [cytosol] + H+ [cytosol] + Phosphate [cytosol]
   Genes: (PA2295 and PA2294) or (PA2308 and PA2307) or (PA3442 and PA3443)

218. fatty-acid--CoA ligase (n-C14:0) transport (FACOAL140_LPAREN_n_RPAREN_t)
   ATP [cytosol] + CoA [cytosol] + Myristate; Fatty acid (n-C14:0) fa2 [extracellular space] <-> AMP [cytosol] + Diphosphate [cytosol] + Tetradecanoyl-CoA (n-C14:0CoA) [cytosol]
   Genes: (fadD1 and PA1288) or (fadD1 and PA4589) or (fadD2 and PA4589) or (fadD2 and PA1288)

219. fatty-acid--CoA ligase (hexadecanoate) transport (FACOAL160t)
   ATP [cytosol] + CoA [cytosol] + hexadecanoate (n-C16:0) [extracellular space] <-> AMP [cytosol] + Palmitoyl-CoA (n-C16:0CoA) [cytosol] + Diphosphate [cytosol]
   Genes: (fadD1 and PA1288) or (fadD2 and PA1288) or (fadD1 and PA4589) or (fadD2 and PA4589)

220. L-fuculose 1-phosphate aldolase (FCLPA), EC 4.1.2.17
   L-Fuculose 1-phosphate <-> Dihydroxyacetone phosphate + L-Lactaldehyde  (cytosol)
   Genes: PA1683

221. L-aspartate oxidase (ASPO8)
   L-Aspartate + Dihydroxyacetone phosphate + FAD -> FADH2 + H+ + 2 H2O + Phosphate + Quinolinate  (cytosol)
   Genes: nadA and nadB

222. iron (II) transport via ABC system (FE2abc)
   ATP [cytosol] + H2O [cytosol] + Fe2+ [extracellular space] -> ADP [cytosol] + Fe2+ [cytosol] + H+ [cytosol] + Phosphate [cytosol]
   Genes: (PA5217 and PA3538 and PA5216) or (hitA and hitB)

223. iron (III) dicitrate transport via ABC system (FEDCabc)
   ATP [cytosol] + H2O [cytosol] + 2 Citrate [extracellular space] + Fe3+ [extracellular space] -> ADP [cytosol] + 2 Citrate [cytosol] + Fe3+ [cytosol] + H+ [cytosol] + Phosphate [cytosol]
   Genes: fecA

224. Ferroxamine transport via ABC system (FEETERabc)
   ATP [cytosol] + H2O [cytosol] + Fe-enterobactin [extracellular space] -> ADP [cytosol] + Fe-enterobactin [cytosol] + H+ [cytosol] + Phosphate [cytosol]
   Genes: fepB and fepC and fepD and fepG and PA4156

225. ferrichrome transport via ABC system (FERRICHabc)
   ATP [cytosol] + H2O [cytosol] + Ferrichrome [extracellular space] -> ADP [cytosol] + Ferrichrome [cytosol] + H+ [cytosol] + Phosphate [cytosol]
   Genes: PA2912

226. N-formyl-L-methionine transport via ABC system (FMETabc)
   ATP [cytosol] + H2O [cytosol] + N-Formyl-L-methionine [extracellular space] -> ADP [cytosol] + N-Formyl-L-methionine [cytosol] + H+ [cytosol] + Phosphate [cytosol]
   Genes: PA5504

227. formylmethionine deformylase (FMETDF), EC 3.5.1.31
   N-Formyl-L-methionine + H2O -> Formate + L-Methionine  (cytosol)
   Genes: PA1122

228. fumarate transport in via proton symport (3 h+) (FUMt4)
   Fumarate [extracellular space] + 3 H+ [extracellular space] -> Fumarate [cytosol] + 3 H+ [cytosol]
   Genes: (PA0886 and PA0884 and PA0885) or (PA5169 and PA5167 and PA5168)

229. glyceraldehyde-3-phosphate dehydrogenase (NADP) (GAPDy1)
   Glyceraldehyde 3-phosphate + H2O + NADP+ -> 3-Phospho-D-glycerate + 2 H+ + NADPH  (cytosol)
   Genes: PA2323 or PA3001

230. gamma-butyrobetaine transport in via ABC system (GBBTNabc)
   ATP [cytosol] + H2O [cytosol] + gamma-butyrobetaine [extracellular space] -> ADP [cytosol] + gamma-butyrobetaine [cytosol] + H+ [cytosol] + Phosphate [cytosol]
   Genes: ((PA3891 or PA5376) and (PA3890 or PA5377) and (PA5378 or PA3889)) or ((PA3891 or PA5376) and (PA3890 or PA5377) and (PA5378 or PA3889) and PA3888)

231. guanosine-3',5'-bis(diphosphate) 3'-pyrophosphohydrolase (GDPDP3PH)
   Guanosine 3',5'-bis(diphosphate) + H2O -> GDP + Diphosphate  (cytosol)
   Genes: spoT

232. D-gluconate transport via proton symport (GLCNt2ir)
   D-Gluconate [extracellular space] + H+ [extracellular space] -> D-Gluconate [cytosol] + H+ [cytosol]
   Genes: PA2322

233. D-glucose transport via ABC system (GLCabc), EC 3.6.3.17
   ATP [cytosol] + H2O [cytosol] + D-Glucose [extracellular space] -> ADP [cytosol] + D-Glucose [cytosol] + H+ [cytosol] + Phosphate [cytosol]
   Genes: PA3190 and PA3189 and PA3188 and PA3187

234. quinoprotein glucose dehydrogenase (QGDH)
   D-Glucose + Ubiquinone-8 -> D-Glucono-1,5-lactone + Ubiquinol-8  (cytosol)
   Genes: gcd

235. glutaryl-CoA dehydrogenase (GLTCOAD)
   FAD + Glutaryl-CoA + H+ -> trans-But-2-enoyl-CoA + CO2 + FADH2  (cytosol)
   Genes: gcdH

236. D-glutamate transport in via proton symport (GLU__Dt2)
   D-Glutamate [extracellular space] + H+ [extracellular space] -> D-Glutamate [cytosol] + H+ [cytosol]
   Genes: gltS

237. L-glutamate transport in via proton symport (GLUt2)
   L-Glutamate [extracellular space] + H+ [extracellular space] -> L-Glutamate [cytosol] + H+ [cytosol]
   Genes: gltS

238. glycine betaine transport via ABC system (GLYBabc)
   ATP [cytosol] + H2O [cytosol] + Glycine betaine [extracellular space] -> ADP [cytosol] + Glycine betaine [cytosol] + H+ [cytosol] + Phosphate [cytosol]
   Genes: ((PA3891 or PA5376) and (PA3890 or PA5377) and (PA5378 or PA3889)) or ((PA3891 or PA5376) and (PA3890 or PA5377) and (PA5378 or PA3889) and PA3888) or (PA5094 and PA5095 and PA0030)

239. glycerate dehydrogenase (GLYD)
   H+ + Hydroxypyruvate + NADH <-> (R)-Glycerate + NAD+  (cytosol)
   Genes: hprA

240. glycerate kinase (GLYCK), EC 2.7.1.31
   ATP + (R)-Glycerate -> 3-Phospho-D-glycerate + ADP + H+  (cytosol)
   Genes: PA1052

241. glycine oxidase, sarcosine (GLYOS)
   H2O + O2 + Sarcosine -> Glyoxylate + Hydrogen peroxide + Methylamine  (cytosol)
   Genes: PA1028 or PA1489 or PA1918 or dauA or PA4548 or PA1565 or PA3424 or PA5145 or PA2776 or PA0534 or PA1267 or PA1567 or PA3456 or PA5309 or hcnC

242. Glycerophosphodiester phosphodiesterase (sn-Glycero-3-phosphocholine) (GPDDA1), EC 3.1.4.2, 3.1.4.46
   sn-Glycero-3-phosphocholine + H2O -> Choline + sn-Glycerol 3-phosphate + H+  (cytosol)
   Genes: glpQ

243. Glycerophosphodiester phosphodiesterase (Glycerophosphoethanolamine) (GPDDA2), EC 3.1.4.2, 3.1.4.46
   sn-Glycero-3-phosphoethanolamine + H2O -> Ethanolamine + sn-Glycerol 3-phosphate + H+  (cytosol)
   Genes: glpQ

244. ethanolamine ammonia-lyase (ETHAAL), EC 4.3.1.7
   Ethanolamine -> Acetaldehyde + Ammonium  (cytosol)
   Genes: eutB and PA4025

245. GTP diphosphokinase (GTPDPK), EC 2.7.6.5
   ATP + GTP -> AMP + Guanosine 3'-diphosphate 5'-triphosphate + H+  (cytosol)
   Genes: relA

246. hexanesulfonate transport via ABC system (HEXSabc)
   ATP [cytosol] + H2O [cytosol] + hexanesulfonate [extracellular space] -> ADP [cytosol] + H+ [cytosol] + hexanesulfonate [cytosol] + Phosphate [cytosol]
   Genes: (PA2295 and PA2294) or (PA2308 and PA2307) or (PA3442 and PA3443)

247. 3-hydroxyisobutyrate dehydrogenase (HIBD)
   3-Hydroxy-2-methylpropanoate + NAD+ -> 2-Methyl-3-oxopropanoate + H+ + NADH  (cytosol)
   Genes: mmsB or PA0743 or PA2199

248. methylmalonate-semialdehyde dehydrogenase (MMSAD1), EC 1.2.1.27
   2-Methyl-3-oxopropanoate + CoA + NAD+ -> CO2 + NADH + Propanoyl-CoA  (cytosol)
   Genes: mmsA or PA0130 or PA0747

249. histidase (HISD1r)
   L-Histidine <-> Ammonium + Urocanate  (cytosol)
   Genes: hutH or PA5093

250. urocanase (URCN), EC 4.2.1.49
   H2O + Urocanate -> 4-Imidazolone-5-propanoate  (cytosol)
   Genes: hutU

251. imidazolonepropionase (IZPN), EC 3.5.2, 3.5.2.7
   4-Imidazolone-5-propanoate + H2O -> N-Formimidoyl-L-glutamate  (cytosol)
   Genes: hutI

252. formimidoylglutamase (FGLU), EC 3.5.3.8
   N-Formimidoyl-L-glutamate + H2O -> Formamide + L-Glutamate  (cytosol)
   Genes: PA3175 or hutG

253. formamidase (FORAMD), EC 3.5.1.49
   Formamide + H2O -> Formate + Ammonium  (cytosol)
   Genes: amiE

254. formimidoylglutamate deiminase (FORMD)
   N-Formimidoyl-L-glutamate + H2O <-> N-Formyl-L-glutamate + H+ + Ammonia  (cytosol)
   Genes: PA5106

255. Histidyl-tRNA synthetase (HISTRS), EC 6.1.1.21
   ATP + L-Histidine + tRNA(His) -> AMP + L-Histidyl-tRNA(His) + Diphosphate  (cytosol)
   Genes: PA4939 or hisS

256. H+/K+-exchanging ATPase (HKatp)
   ATP [cytosol] + H+ [cytosol] + H2O [cytosol] + K+ [extracellular space] -> ADP [cytosol] + K+ [cytosol] + Phosphate [cytosol] + 2 H+ [extracellular space]
   Genes: kdpB or kdpC or kdpA

257. hydroxymethylglutaryl-CoA lyase (HMGL), EC 4.1.3.4
   Hydroxymethylglutaryl-CoA -> Acetoacetate + Acetyl-CoA  (cytosol)
   Genes: liuE

258. isochorismatase (ICHORT), EC 3.3.2.1
   H2O + Isochorismate -> 2,3-Dihydro-2,3-dihydroxybenzoate + Pyruvate  (cytosol)
   Genes: phzD2 or phzD1

259. L-isoleucine transport via ABC system (ILEabc)
   ATP [cytosol] + H2O [cytosol] + L-Isoleucine [extracellular space] -> ADP [cytosol] + H+ [cytosol] + L-Isoleucine [cytosol] + Phosphate [cytosol]
   Genes: (PA4862 and PA4861 and PA4859 and PA4860) or (braC and braD and braE and braF and braG) or (PA4909 and PA4910 and PA4912 and PA4913 and PA4911)

260. Isoleucyl-tRNA synthetase (ILETRS), EC 6.1.1.5
   ATP + L-Isoleucine + tRNA(Ile) -> AMP + L-Isoleucyl-tRNA(Ile) + Diphosphate  (cytosol)
   Genes: ileS

261. L-isoleucine transport in via proton symport (ILEt2)
   H+ [extracellular space] + L-Isoleucine [extracellular space] -> H+ [cytosol] + L-Isoleucine [cytosol]
   Genes: braZ

262. L-isoleucine transport in via proton symport (ILEt2na)
   L-Isoleucine [extracellular space] + Sodium [extracellular space] -> L-Isoleucine [cytosol] + Sodium [cytosol]
   Genes: braB

263. potassium transport via ABC system (Kabc), EC 3.6.3.10, 3.6.3.12
   ATP [cytosol] + H2O [cytosol] + K+ [extracellular space] -> ADP [cytosol] + H+ [cytosol] + K+ [cytosol] + Phosphate [cytosol]
   Genes: kdpA and kdpB and kdpC

264. L-leucine transport via ABC system (LEUabc)
   ATP [cytosol] + H2O [cytosol] + L-Leucine [extracellular space] -> ADP [cytosol] + H+ [cytosol] + L-Leucine [cytosol] + Phosphate [cytosol]
   Genes: (braC and braD and braE and braF and braG) or (PA4862 and PA4861 and PA4859 and PA4860) or (PA4909 and PA4910 and PA4912 and PA4913 and PA4911)

265. Leucyl-tRNA synthetase (LEUTRS), EC 6.1.1.4
   ATP + L-Leucine + tRNA(Leu) -> AMP + L-Leucyl-tRNA(Leu) + Diphosphate  (cytosol)
   Genes: leuS

266. L-leucine transport in/out via proton symport (LEUt2)
   H+ [extracellular space] + L-Leucine [extracellular space] -> H+ [cytosol] + L-Leucine [cytosol]
   Genes: braZ

267. L-leucine transport in via proton symport (LEUt2na)
   L-Leucine [extracellular space] + Sodium [extracellular space] -> L-Leucine [cytosol] + Sodium [cytosol]
   Genes: braB

268. lactoylglutathione lyase (LGTHL), EC 4.4.1.5
   Reduced glutathione + Methylglyoxal -> (R)-S-Lactoylglutathione  (cytosol)
   Genes: gloA1 or gloA2 or gloA3

269. L-leucine dehydrogenase (LLEUD)
   4-Methyl-2-oxopentanoate + H+ + NADH + Ammonium -> H2O + L-Leucine + NAD+  (cytosol)
   Genes: ldh

270. Lysyl-tRNA synthetase (LYSTRS), EC 6.1.1.6
   ATP + L-Lysine + tRNA(Lys) -> AMP + L-Lysine-tRNA (Lys) + Diphosphate  (cytosol)
   Genes: lysS

271. malonate transport (MALNtir)
   Malonate [extracellular space] + Sodium [extracellular space] -> Malonate [cytosol] + Sodium [cytosol]
   Genes: PA0215 and PA0216

272. malonate decarboxylase (MALNDC)
   H+ + Malonate -> Acetate + CO2  (cytosol)
   Genes: mdcA and mdcC and mdcD and mdcE

273. D-malate transport in via proton symport (MAL_Dt2)
   H+ [extracellular space] + D-Malate [extracellular space] -> H+ [cytosol] + D-Malate [cytosol]
   Genes: (PA0886 and PA0884 and PA0885) or PA0119 or (PA5169 and PA5167 and PA5168) or dctA

274. D-malate dehydrogenase (NAD) (ME1x_D)
   D-Malate + NAD+ -> CO2 + NADH + Pyruvate  (cytosol)
   Genes: leuB

275. L-malate transport in via proton symport (MALt2)
   H+ [extracellular space] + L-Malate [extracellular space] -> H+ [cytosol] + L-Malate [cytosol]
   Genes: (PA0886 and PA0884 and PA0885) or dctA or (PA5169 and PA5167 and PA5168) or PA0119

276. mannose-6-phosphate isomerase (MAN6PI), EC 5.3.1.8
   D-Mannose 6-phosphate <-> D-Fructose 6-phosphate  (cytosol)
   Genes: wbpW or algA

277. D-mannose transport via ABC system (MANabc)
   ATP [cytosol] + H2O [cytosol] + D-Mannose [extracellular space] -> ADP [cytosol] + H+ [cytosol] + D-Mannose [cytosol] + Phosphate [cytosol]
   Genes: PA2338 and PA2339 and PA2340 and PA2341

278. Hexadecanoyl-[acyl-carrier-protein]:malonyl-[acyl-carrier-protein]  C-acyltransferase (MCMAT8)
   H+ + Malonyl-[acyl-carrier protein] + Palmitoyl-ACP (n-C16:0ACP) -> 3-Oxooctadecanoyl-[acp] + acyl carrier protein + CO2  (cytosol)
   Genes: fabB

279. (3R)-3-Hydroxyoctadecanoyl-[acyl-carrier-protein]:NADP+ oxidoreductase (HODR8)
   3-Oxooctadecanoyl-[acp] + H+ + NADPH -> (3R)-3-Hydroxyoctadecanoyl-[acyl-carrier protein] + NADP+  (cytosol)
   Genes: fabG

280. (3R)-3-Hydroxyoctadecanoyl-[acyl-carrier-protein] hydro-lyase (HODHL8)
   (3R)-3-Hydroxyoctadecanoyl-[acyl-carrier protein] -> trans-Octadec-2-enoyl-[acyl-carrier-protein] + H2O  (cytosol)
   Genes: fabA or fabZ

281. Octadecanoyl-[acyl-carrier protein]:malonyl-CoA  C-acyltransferase (OCDMAT8)
   trans-Octadec-2-enoyl-[acyl-carrier-protein] + H+ + NADH -> NAD+ + Octadecanoyl-ACP (n-C18:0ACP)  (cytosol)
   Genes: fabI

282. 2-C-methyl-D-erythritol 4-phosphate cytidylyltransferase (MEPCT), EC 2.7.7.60
   2-C-methyl-D-erythritol 4-phosphate + CTP + H+ -> 4-(cytidine 5'-diphospho)-2-C-methyl-D-erythritol + Diphosphate  (cytosol)
   Genes: ygbP

283. 4-(cytidine 5'-diphospho)-2-C-methyl-D-erythritol kinase (CDPMEK), EC 2.7.1.148
   4-(cytidine 5'-diphospho)-2-C-methyl-D-erythritol + ATP -> 2-phospho-4-(cytidine 5'-diphospho)-2-C-methyl-D-erythritol + ADP + H+  (cytosol)
   Genes: ipk

284. 2-C-methyl-D-erythritol 2,4-cyclodiphosphate synthase (MECDPS), EC 4.6.1.12
   2-phospho-4-(cytidine 5'-diphospho)-2-C-methyl-D-erythritol -> 2-C-methyl-D-erythritol 2,4-cyclodiphosphate + CMP  (cytosol)
   Genes: ygbB

285. D-methionine transport via ABC system (METDabc)
   ATP [cytosol] + H2O [cytosol] + D-Methionine [extracellular space] -> ADP [cytosol] + H+ [cytosol] + D-Methionine [cytosol] + Phosphate [cytosol]
   Genes: PA5504 or (PA2351 and PA5503 and PA5505)

286. L-methionine-S-oxide reductase (trdrd) (METSR__S1)
   L-Methionine S-oxide + Reduced thioredoxin -> H2O + L-Methionine + Oxidized thioredoxin  (cytosol)
   Genes: msrA

287. Phosphoadenylyl-sulfate reductase (thioredoxin). (PASR)
   3'-Phosphoadenylyl sulfate + Reduced thioredoxin <-> 2 H+ + Adenosine 3',5'-bisphosphate + Sulfite + Oxidized thioredoxin  (cytosol)
   Genes: cysH

288. L-methionine transport via ABC system (METabc)
   ATP [cytosol] + H2O [cytosol] + L-Methionine [extracellular space] -> ADP [cytosol] + H+ [cytosol] + L-Methionine [cytosol] + Phosphate [cytosol]
   Genes: PA5504

289. methylmalonate-semialdehyde dehydrogenase (malonic semialdehyde) (MMSAD3), EC 1.2.1, 1.2.1.18, 1.2.1.27
   CoA + Malonate semialdehyde + NAD+ -> Acetyl-CoA + CO2 + NADH  (cytosol)
   Genes: PA0130 or PA0747 or mmsA

290. D-mannitol transport via ABC system (MNLabc)
   ATP [cytosol] + H2O [cytosol] + D-Mannitol [extracellular space] -> ADP [cytosol] + H+ [cytosol] + D-Mannitol [cytosol] + Phosphate [cytosol]
   Genes: PA2338 and PA2339 and PA2340 and PA2341

291. mannitol 2-dehydrogenase (MNLDH)
   D-Mannitol + NAD+ <-> D-Fructose + H+ + NADH  (cytosol)
   Genes: mtlD

292. fructokinase (FRUK)
   ATP + D-Fructose -> ADP + D-Fructose 6-phosphate + H+  (cytosol)
   Genes: mtlZ

293. manganese transport via ABC system (MNabc), EC 3.6.3.35
   ATP [cytosol] + H2O [cytosol] + Mn2+ [extracellular space] -> ADP [cytosol] + H+ [cytosol] + Mn2+ [cytosol] + Phosphate [cytosol]
   Genes: PA2407 and PA2409 and PA2408

294. molybdate transport via ABC system (MOBDabc), EC 3.6.3.29
   ATP [cytosol] + H2O [cytosol] + Molybdate [extracellular space] -> ADP [cytosol] + H+ [cytosol] + Molybdate [cytosol] + Phosphate [cytosol]
   Genes: modA and modB and modC

295. methanesulfonate transport via ABC system (MSO3abc)
   ATP [cytosol] + H2O [cytosol] + Methanesulfonate [extracellular space] -> ADP [cytosol] + H+ [cytosol] + Methanesulfonate [cytosol] + Phosphate [cytosol]
   Genes: (PA2295 and PA2294) or (PA2308 and PA2307) or (PA3442 and PA3443)

296. NADH dehydrogenase (ubiquinone-8 & 2 protons) (NADH11)
   3 H+ [cytosol] + NADH [cytosol] + Ubiquinone-8 [cytosol] -> NAD+ [cytosol] + Ubiquinol-8 [cytosol] + 2 H+ [extracellular space]
   Genes: nuoA and nuoB and nuoD and nuoE and nuoF and nuoG and nuoH and nuoI and nuoJ and nuoK and nuoL and nuoM and nuoN

297. NADPH quinone oxidoreductase (NADPHQO)
   H+ + NADPH + Ubiquinone-8 -> NADP+ + Ubiquinol-8  (cytosol)
   Genes: PA4975

298. ammonium transport via diffusion (NH4t)
   Ammonium [extracellular space] <-> Ammonium [cytosol]
   Genes: amtB or PA3039 or amtB

299. nicotinate-nucleotide-dimethylbenzimidazole phosphoribosyltransferase (NNDMBRT), EC 2.4.2.21
   5,6-Dimethylbenzimidazole + Nicotinate D-ribonucleotide -> N1-(5-Phospho-alpha-D-ribosyl)-5,6-dimethylbenzimidazole + H+ + Nicotinate  (cytosol)
   Genes: cobU

300. nitrate transport via ABC system (NO3abc)
   ATP [cytosol] + H2O [cytosol] + Nitrate [extracellular space] -> ADP [cytosol] + H+ [cytosol] + Nitrate [cytosol] + Phosphate [cytosol]
   Genes: PA2328 and PA2327 and PA2329

301. nitrate transport in via proton symport (NO3t2)
   H+ [extracellular space] + Nitrate [extracellular space] -> H+ [cytosol] + Nitrate [cytosol]
   Genes: nasA

302. 2-oxohexanedioic acid transport in via proton symport (OHEXAt2)
   H+ [extracellular space] + 2-oxohexanedioic acid [extracellular space] -> H+ [cytosol] + 2-oxohexanedioic acid [cytosol]
   Genes: pcaT

303. orotate efflux via proton symport (OROTt2)
   H+ [cytosol] + Orotate [cytosol] -> H+ [extracellular space] + Orotate [extracellular space]
   Genes: (PA5169 and PA5167 and PA5168) or (PA0886 and PA0884 and PA0885) or dctA or PA0119

304. b-D-glucosyltransferase (PA_CORE6s)
   Pseudomonas aeruginosa LPS core precursor 5 + KDO2-lipidA + UDPglucose -> Pseudomonas aeruginosa LPS core precursor 6 + KDO2-lipidA + UDP  (cytosol)
   Genes: waaG

305. Pseudomonas aeruginosa LPS lumped 2,4,and 6 heptokinases (PA_CORE7s)
   Pseudomonas aeruginosa LPS core precursor 6 + KDO2-lipidA + 3 ATP -> Pseudomonas aeruginosa LPS core precursor 7 + KDO2-lipidA + 3 ADP + 3 H+  (cytosol)
   Genes: waaP and PA5008

306. A-band LPS efflux transporter via ABC system (PA_LPS_Aabc)
   Pseudomonas aeruginosa A-band lipopolysaccharide [cytosol] + ATP [cytosol] + H2O [cytosol] -> ADP [cytosol] + H+ [cytosol] + Phosphate [cytosol] + Pseudomonas aeruginosa A-band lipopolysaccharide [extracellular space]
   Genes: wzm and wzt

307. precorrin-2 C20-methyltransferase (PC20M), EC 2.1.1.130
   S-Adenosyl-L-methionine + dihydrosirohydrochlorin -> S-Adenosyl-L-homocysteine + H+ + Precorrin 3 A  (cytosol)
   Genes: cobI

308. precorrin-3B synthase (P3Bs)
   2 H+ + NADH + O2 + Precorrin 3 A <-> H2O + NAD+ + Precorrin 3B  (cytosol)
   Genes: cysI or PA2906 or PA4130

309. precorrin-3B C17-methyltransferase (PC17M), EC 2.1.1.131
   S-Adenosyl-L-methionine + Precorrin 3B -> S-Adenosyl-L-homocysteine + 3 H+ + Precorrin 4  (cytosol)
   Genes: cobJ

310. precorrin-4 C11-methyltransferase (PC11M), EC 2.1.1.133
   S-Adenosyl-L-methionine + Precorrin 4 -> S-Adenosyl-L-homocysteine + H+ + Precorrin 5  (cytosol)
   Genes: cobM

311. precorrin-6A reductase (PC6AR), EC 1.3.1.54
   H+ + NADPH + Precorrin 6A -> NADP+ + Precorrin 6B  (cytosol)
   Genes: PA2909

312. precorrin-6Y C5,15-methyltransferase (decarboxylating) (PC6YM), EC 2.1.1.132
   2 S-Adenosyl-L-methionine + Precorrin 6B -> 2 S-Adenosyl-L-homocysteine + CO2 + 2 H+ + Precorrin 8  (cytosol)
   Genes: cobL

313. precorrin-8X methylmutase (PC8XM), EC 5.4.99.61
   H+ + Precorrin 8 -> Hydrogenobyrinate  (cytosol)
   Genes: cobH

314. phosphoglycolate phosphatase (PGLYCP), EC 3.1.3.18
   2-Phosphoglycolate + H2O -> Glycolate + Phosphate  (cytosol)
   Genes: PA3172 or PA3941 or PA0608

315. L-phenylalanine transport in/out via proton symport (PHEt6i)
   H+ [extracellular space] + L-Phenylalanine [extracellular space] -> H+ [cytosol] + L-Phenylalanine [cytosol]
   Genes: aroP1 or aroP2

316. phenylalanine 4-monooxygenase (PHE4MOi3)
   O2 + L-Phenylalanine + Tetrahydrobiopterin -> 4a-hydroxytetrahydrobiopterin + L-Tyrosine  (cytosol)
   Genes: phhA

317. 4a-hydroxytetrahydrobiopterin dehydratase; (4AHD2)
   4a-hydroxytetrahydrobiopterin <-> 6,7-Dihydrobiopterin + H2O  (cytosol)
   Genes: phhB

318. Tyrosyl-tRNA synthetase (TYRTRS), EC 6.1.1.1
   ATP + tRNA(Tyr) + L-Tyrosine -> AMP + Diphosphate + L-Tyrosyl-tRNA(Tyr)  (cytosol)
   Genes: tyrS or tyrZ

319. Phenylalanyl-tRNA synthetase (PHETRS), EC 6.1.1.20
   ATP + L-Phenylalanine + tRNA(Phe) -> AMP + L-Phenylalanyl-tRNA(Phe) + Diphosphate  (cytosol)
   Genes: pheS and pheT

320. purine nucleosidase (adenosine) (PNS1)
   Adenosine + H2O -> Adenine + D-Ribose  (cytosol)
   Genes: nuh

321. purine nucleosidase (inosine) (PNS3)
   H2O + Inosine -> Hypoxanthine + D-Ribose  (cytosol)
   Genes: nuh

322. phosphonate transport via ABC system (PPNabc)
   ATP [cytosol] + H2O [cytosol] + Phosphonate [extracellular space] -> ADP [cytosol] + H+ [cytosol] + Phosphate [cytosol] + Phosphonate [cytosol]
   Genes: (PA3314 and PA3313 and PA3315 and PA3316) or (PA3376 and PA3375) or (phnC and PA3383 and phnE)

323. phosphoribosylanthranilate isomerase (PRAI), EC 5.3.1.24
   N-(5-Phospho-D-ribosyl)anthranilate <-> 1-(2-Carboxyphenylamino)-1-deoxy-D-ribulose 5-phosphate  (cytosol)
   Genes: trpF

324. proline betaine transport in via ABC system (PROLBabc), EC 3.6.3.32
   ATP [cytosol] + H2O [cytosol] + proline betaine [extracellular space] -> ADP [cytosol] + H+ [cytosol] + Phosphate [cytosol] + proline betaine [cytosol]
   Genes: ((PA3891 or PA5376) and (PA3890 or PA5377) and (PA5378 or PA3889)) or (PA3891 and PA3890 and PA3889 and PA3888)

325. Prolyl-tRNA synthetase (PROTRS), EC 6.1.1.15
   ATP + L-Proline + tRNA(Pro) -> AMP + Diphosphate + L-Prolyl-tRNA(Pro)  (cytosol)
   Genes: proS

326. 6-pyruvoyltetrahydropterin synthase (PTHPS), EC 4.2.3.12
   2-Amino-4-hydroxy-6-(erythro-1,2,3-trihydroxypropyl)dihydropteridine triphosphate -> 6-Pyruvoyl-5,6,7,8-tetrahydropterin + Inorganic triphosphate  (cytosol)
   Genes: PA2666

327. Proline dehydrogenase (PUTA)
   FAD + H2O + L-Proline -> FADH2 + L-Glutamate 5-semialdehyde  (cytosol)
   Genes: putA

328. quinone oxidoreductase (QUINOR)
   NADPH + Ubiquinone-8 -> NADP+ + semiquinone-8  (cytosol)
   Genes: qor

329. A-band O-antigen synthesis (RHA4GLCNACPPUNDs)
   GDP-D-rhamnose + Rha-(a1,3)-Rha-(a1,3)-Rha-(a1,3)-N-acetylglucosamine pyrophosphorylundecaprenol -> GMP + Rha-(a1,2)-Rha-(a1,3)-Rha-(a1,3)-Rha-(a1,3)-N-acetylglucosamine pyrophosphorylundecaprenol  (cytosol)
   Genes: wbpX

330. rhamnosyltransferase chain B (RHLB)
   3-hydroxydecanoyl-3-hydroxydecanoate + dTDP-4-dehydro-6-deoxy-L-mannose + H+ -> dTDP + L-rhamnosyl-3-hydroxydecanoyl-3-hydroxydecanoate  (cytosol)
   Genes: rhlB

331. rhamnosyltransferase 2 (RHLC)
   dTDP-4-dehydro-6-deoxy-L-mannose + H+ + L-rhamnosyl-3-hydroxydecanoyl-3-hydroxydecanoate -> dTDP + L-rhamnosyl-Lrhamnosyl-3-hydroxydecanoyl-3-hydroxydecanoate  (cytosol)
   Genes: rhlC

332. 3,4 Dihydroxy-2-butanone-4-phosphate synthase (RIBB)
   alpha-D-Ribose 5-phosphate -> 3,4-dihydroxy-2-butanone 4-phosphate + Formate + H+  (cytosol)
   Genes: ribB

333. sarcosine oxidase (SARCO)
   H2O + O2 + Sarcosine -> Formaldehyde + Glycine + Hydrogen peroxide  (cytosol)
   Genes: soxA and soxB and soxD and soxG

334. aldehyde dehydrogenase (formaldehyde, NAD) (ALDD1x)
   Formaldehyde + H2O + NAD+ -> Formate + 2 H+ + NADH  (cytosol)
   Genes: fdhA

335. Selenophosphate synthase (SELNPSr)
   ATP + H2O + Selenide <-> AMP + Phosphate + Selenophosphate  (cytosol)
   Genes: selD

336. Seryl-tRNA synthetase (SERTRS), EC 6.1.1.11
   ATP + L-Serine + tRNA(Ser) -> AMP + Diphosphate + L-Seryl-tRNA(Ser)  (cytosol)
   Genes: serS

337. Succinylglutamate desuccinylase (SGDS), EC 3.5.1.96
   H2O + N2-Succinyl-L-glutamate -> L-Glutamate + Succinate  (cytosol)
   Genes: aruE

338. Succinate efflux via proton symport (SUCCt2b)
   H+ [cytosol] + Succinate [cytosol] -> H+ [extracellular space] + Succinate [extracellular space]
   Genes: dctA or PA0119

339. succinate transport via proton symport (2 H) (SUCCt2_2)
   2 H+ [extracellular space] + Succinate [extracellular space] -> 2 H+ [cytosol] + Succinate [cytosol]
   Genes: (PA0886 and PA0884 and PA0885) or (PA5169 and PA5167 and PA5168)

340. O-succinylhomoserine lyase (H2S) (SHSL2), EC 2.5.1.-, 2.5.1.48
   Hydrogen sulfide + O-Succinyl-L-homoserine -> L-Homocysteine + Succinate  (cytosol)
   Genes: metZ

341. superoxide dismutase (SOD)
   2 H+ + 2 Superoxide -> Hydrogen peroxide + O2  (cytosol)
   Genes: sodB or sodM

342. Spermidine dehydrogenase (SPMDDH)
   FAD + H2O + Spermidine -> 1,3-Diaminopropane + 4-Aminobutanal + FADH2  (cytosol)
   Genes: spdH

343. succinate-semialdehyde dehydrogenase (NAD) (SSALx), EC 1.2.1.16, 1.2.1.24
   H2O + NAD+ + Succinic semialdehyde -> 2 H+ + NADH + Succinate  (cytosol)
   Genes: aruD

344. taurine transport via ABC system (TAURabc), EC 3.6.3.36
   ATP [cytosol] + H2O [cytosol] + Taurine [extracellular space] -> ADP [cytosol] + H+ [cytosol] + Phosphate [cytosol] + Taurine [cytosol]
   Genes: PA3938 and PA3937 and PA3936

345. Thiamine transport in via proton symport (THM2t2)
   H+ [extracellular space] + Thiamin [extracellular space] -> H+ [cytosol] + Thiamin [cytosol]
   Genes: codB or PA0443 or PA2073 or PA0476 or PA1419 or PA5099

346. NAD-dependent threonine 4-phosphate dehydrogenase (THPDH)
   NAD+ + O-Phospho-4-hydroxy-L-threonine -> 2-Amino-3-oxo-4-phosphonooxybutyrate + H+ + NADH  (cytosol)
   Genes: pdxA

347. L-threonine transport via ABC system (THRabc)
   ATP [cytosol] + H2O [cytosol] + L-Threonine [extracellular space] -> ADP [cytosol] + H+ [cytosol] + Phosphate [cytosol] + L-Threonine [cytosol]
   Genes: braC and braD and braE and braF and braG

348. thymidine-triphosphatase irreversible (THTRIi)
   dTTP + H2O -> dTDP + H+ + Phosphate  (cytosol)
   Genes: hisE

349. maltose alpha-D-glucosyltransferase; (TREHS)
   Maltose -> Trehalose  (cytosol)
   Genes: PA2152

350. alpha,alpha-trehalase (TREH), EC 3.2.1.28
   H2O + Trehalose -> 2 D-Glucose  (cytosol)
   Genes: treA

351. L-tryptophan transport in via proton symport (TRPt2)
   H+ [extracellular space] + L-Tryptophan [extracellular space] -> H+ [cytosol] + L-Tryptophan [cytosol]
   Genes: aroP2 or aroP1

352. L-Tryptophan:oxygen 2,3-oxidoreductase (decyclizing) (TRPO2), EC 1.13.11.11, 1.13.11.52
   O2 + L-Tryptophan -> L-Formylkynurenine + H+  (cytosol)
   Genes: kynA

353. N-Formyl-L-kynurenine amidohydrolase (FKYNH), EC 3.5.1.9
   L-Formylkynurenine + H2O -> Formate + H+ + L-Kynurenine  (cytosol)
   Genes: kynB

354. kynureninase (KYNASE2)
   H2O + L-Kynurenine -> L-Alanine + Anthranilate  (cytosol)
   Genes: kynU

355. Tryptophanyl-tRNA synthetase (TRPTRS), EC 6.1.1.2
   ATP + tRNA(Trp) + L-Tryptophan -> AMP + Diphosphate + L-Tryptophanyl-tRNA(Trp)  (cytosol)
   Genes: trpS

356. thiosulfate sulfurtransferase (TSULST)
   cyanide + Thiosulfate -> H+ + Sulfite + Thiocyanate  (cytosol)
   Genes: rhdA

357. 2,4-dienoyl-CoA reductase (C10) (TTDA10COAR)
   H+ + NADPH + trans,trans-2,3,4,5-tetradehydroacyl-CoA (C10) <-> NADP+ + Trans-2,3-didehydroacyl-CoA (C10)  (cytosol)
   Genes: fadH2 or fadH1

358. 2,4-dienoyl-CoA reductase (C8) (TTDA8COAR)
   H+ + NADPH + trans,trans-2,3,4,5-tetradehydroacyl-CoA (C8) <-> NADP+ + Trans-2,3-didehydroacyl-CoA (C8)  (cytosol)
   Genes: fadH1 or fadH2

359. L-tyrosine transport in/out via proton symport (TYRt6i)
   H+ [extracellular space] + L-Tyrosine [extracellular space] -> H+ [cytosol] + L-Tyrosine [cytosol]
   Genes: aroP2 or aroP1

360. UDP-N-acetylglucosamine 2-epimerase (UAG2E), EC 5.1.3.14
   UDP-N-acetyl-D-glucosamine <-> UDP-N-acetyl-D-mannosamine  (cytosol)
   Genes: wbpI

361. UDP-N-acetyl-mannosamine aminase (UACMAN3Ns)
   Ammonium + UDP-N-acetyl-D-mannosamine -> H+ + UDP-N-acetyl-D-mannosamine-3-N  (cytosol)
   Genes: wbpE

362. UDP-N-acetyl-mannosamine-3-N dehydrogenase (UACMAN3ND)
   UDP-N-acetyl-D-mannosamine-3-N -> H+ + UDP-N-acetyl-D-mannosamine (2NAc3N) acid  (cytosol)
   Genes: wbpA

363. UDP-N-acetyl-mannosamine (2NAc3N) acid acetylase (UACMANAc2)
   Acetyl-ACP + UDP-N-acetyl-D-mannosamine (2NAc3N) acid -> acyl carrier protein + UDP-N-acetyl-D-manosamine (2NAc3NAc) acid  (cytosol)
   Genes: PA3157 or wbpD

364. Man(2NAc3N)(3,-CH3C=NH)A-(beta1,4)-Man(2NAc3NAc)A-(beta1,3)-Fuc2NAc-PP-undecap synthesis (MMFNAcPPUNDs)
   UDP-N-acetyl-D-manosamine (2NAc3NAc) acid + Man(2NAc3NAc)A-(beta1,3)-Fuc2NAc-PP-Undecaprenyl -> Man(2NAc3N)(3,-CH3C=NH)A-(beta1,4)-Man(2NAc3NAc)A-(beta1,3)-Fuc2NAc-PP-Undecaprenyl + UMP  (cytosol)
   Genes: wbpH

365. Pseudomonas aeruginosa LPS B band synthesis (PA_LPS_Bs)
   Pseudomonas aeruginosa LPS core + KDO2-lipidA + Man(2NAc3N)(3,-CH3C=NH)A-(beta1,4)-Man(2NAc3NAc)A-(beta1,3)-Fuc2NAc-PP-Undecaprenyl -> Pseudomonas aeruginosa B-band lipopolysaccharide + Undecaprenyl diphosphate  (cytosol)
   Genes: wzx and wzy and wzz

366. undecaprenyl-diphosphatase (UDCPDP)
   H2O + Undecaprenyl diphosphate -> H+ + Phosphate + Undecaprenyl phosphate  (cytosol)
   Genes: bacA

367. Fuc2NAc-PP-undecap synthesis (FUCNAcPPUNDs)
   UDP-N-acetyl fucosamine + Undecaprenyl phosphate -> Fuc2NAc-PP-Undecaprenyl + UMP  (cytosol)
   Genes: wbpL

368. Man(2NAc3NAc)A-(beta1,3)-Fuc2NAc-PP-undecap synthesis (MFNAcPPUNDs)
   UDP-N-acetyl-D-mannosamine (2NAc(CH3C=NH)) acid + Fuc2NAc-PP-Undecaprenyl -> Man(2NAc3NAc)A-(beta1,3)-Fuc2NAc-PP-Undecaprenyl + UMP  (cytosol)
   Genes: wbpJ

369. UDP-N-acetylglucosamine 4-epimerase (UAG4E), EC 5.1.3.2, 5.1.3.7
   UDP-N-acetyl-D-glucosamine -> UDP-N-acetyl-D-galactosamine  (cytosol)
   Genes: wbpM

370. UDP-N-acetyl fucosamine synthase (UACFUCs)
   H+ + NADPH + UDP-N-acetyl-D-galactosamine -> H2O + NADP+ + UDP-N-acetyl fucosamine  (cytosol)
   Genes: wbpB and wbpK

371. undecaprenyl-diphosphate synthase (UDPDPS)
   all-trans-Decaprenyl diphosphate + Isopentenyl diphosphate -> Diphosphate + Undecaprenyl diphosphate  (cytosol)
   Genes: uppS

372. UDPglucose--hexose-1-phosphate uridylyltransferase (UGLT), EC 2.7.7.12
   alpha-D-Galactose 1-phosphate + UDPglucose <-> D-Glucose 1-phosphate + UDPgalactose  (cytosol)
   Genes: galU

373. L-valine transport via ABC system (VALabc)
   ATP [cytosol] + H2O [cytosol] + L-Valine [extracellular space] -> ADP [cytosol] + H+ [cytosol] + Phosphate [cytosol] + L-Valine [cytosol]
   Genes: (braC and braD and braE and braF and braG) or (PA4862 and PA4861 and PA4859 and PA4860) or (PA4909 and PA4910 and PA4912 and PA4913 and PA4911)

374. Valyl-tRNA synthetase (VALTRS), EC 6.1.1.9
   ATP + tRNA(Val) + L-Valine -> AMP + Diphosphate + L-Valyl-tRNA(Val)  (cytosol)
   Genes: valS

375. L-valine transport in via proton symport (VALt2na)
   Sodium [extracellular space] + L-Valine [extracellular space] -> Sodium [cytosol] + L-Valine [cytosol]
   Genes: braB

376. xanthine transport in via proton symport (XANt2)
   H+ [extracellular space] + Xanthine [extracellular space] -> H+ [cytosol] + Xanthine [cytosol]
   Genes: codB or PA0476 or PA5099 or PA1519 or PA1419 or PA0166 or PA0352 or PA2938 or PA0443 or PA2073 or uraA or PA1507

377. yUMP synthetase (YUMPS)
   alpha-D-Ribose 5-phosphate + Uracil <-> H2O + Pseudouridine 5'-phosphate  (cytosol)
   Genes: truB or rluC or rluA or truA or rluD

378. S-(2-Methylbutanoyl)-dihydrolipoamide (2MBDT)
   S-(2-Methylbutanoyl)-dihydrolipoamide + CoA -> 2-Methylbutanoyl-CoA + Dihydrolipoamide  (cytosol)
   Genes: sucB

379. Acyl-CoA dehydrogenase (2-Methylbutanoyl - trans-2-methylbut) (ACOAD10)
   2-Methylbutanoyl-CoA + FAD <-> trans-2-Methylbut-2-enoyl-CoA + FADH2  (cytosol)
   Genes: PA0879

380. 2-Methylprop-2-enoyl-CoA (2-Methylbut-2-enoyl-CoA) (ECOAH9)
   trans-2-Methylbut-2-enoyl-CoA + H2O <-> (S)-3-Hydroxy-2-methylbutyryl-CoA  (cytosol)
   Genes: PA0744

381. 3-hydroxyacyl-CoA dehydrogenase (2-Methylacetoacetyl-CoA) (HACD8), EC 1.1.1.35
   (S)-3-Hydroxy-2-methylbutyryl-CoA + NAD+ <-> 2-Methyl-3-acetoacetyl-CoA + H+ + NADH  (cytosol)
   Genes: fabB

382. acyl-CoA dehydrogenase (2-methylbutnoyl-CoA) (ACOAD20), EC 1.3.99.2
   2 2-Methylbutanoyl-CoA + O2 -> 2 trans-2-Methylbut-2-enoyl-CoA + 2 H2O  (cytosol)
   Genes: PA5020

383. pyruvate dehydrogenase (dihydrolipoamide dehydrogenase) (PDHe3c)
   Dihydrolipoamide + NAD+ -> H+ + Lipoamide + NADH  (cytosol)
   Genes: lpdG

384. 3-Methyl-2-oxopentanoate:lipoamide oxidoreductase(decarboxylating and acceptor-2-methylpropanoylating) (ODH2i)
   (S)-3-Methyl-2-oxopentanoate + H+ + Lipoamide -> S-(2-Methylbutanoyl)-dihydrolipoamide + CO2  (cytosol)
   Genes: bkdA1

385. citrate transport in via Mg complex (CITt10)
   Citrate [extracellular space] + H+ [extracellular space] + Mg [extracellular space] -> Citrate [cytosol] + H+ [cytosol] + Mg [cytosol]
   Genes: PA5468

386. magnesium transport in/out via permease (no H+) (MGt5)
   Mg [cytosol] <-> Mg [extracellular space]
   Genes: corA

387. magnesium transport via ABC system irreversible (MG2abci)
   ATP [cytosol] + H2O [cytosol] + Mg [extracellular space] -> ADP [cytosol] + H+ [cytosol] + Mg [cytosol] + Phosphate [cytosol]
   Genes: mgtA

388. magnesium transport into cell (MGt5i)
   Mg [extracellular space] -> Mg [cytosol]
   Genes: mgtE

389. cobalt transport out via antiport (COBALTt)
   Co2+ [cytosol] + H+ [extracellular space] -> H+ [cytosol] + Co2+ [extracellular space]
   Genes: czcA and czcB and czcC

390. cobalt transport in/out via permease (no H+) (COBALTt5)
   Co2+ [cytosol] <-> Co2+ [extracellular space]
   Genes: corA

391. cobalt transport in/out via permease (no H+) (COBALTt5i)
   Co2+ [extracellular space] -> Co2+ [cytosol]
   Genes: mgtE

392. Oxygen Independent coproporphyrinogen-III oxidase (CPPPGOAN)
   2 S-Adenosyl-L-methionine + Coproporphyrinogen III + 2 ferrodoxin (oxidized form 4:2) + 2 NADPH -> 2 CO2 + 2 5'-Deoxyadenosine + 2 ferrodoxin (reduced form 4:2) + 2 H+ + 2 L-Methionine + 2 NADP+ + Protoporphyrinogen IX  (cytosol)
   Genes: hemN

393. ferredoxin-NADP reductase (FNOR), EC 1.18.1.2
   ferrodoxin (reduced form 4:2) + H+ + NADP+ <-> ferrodoxin (oxidized form 4:2) + NADPH  (cytosol)
   Genes: fpr

394. nickel transport via ABC system (NIabc), EC 3.6.3.24
   ATP [cytosol] + H2O [cytosol] + Ni2+ [extracellular space] -> ADP [cytosol] + H+ [cytosol] + Ni2+ [cytosol] + Phosphate [cytosol]
   Genes: PA1807 and PA1808 and PA1809 and PA1810

395. nickel transport in/out via permease (no H+) (NIt5)
   Ni2+ [cytosol] <-> Ni2+ [extracellular space]
   Genes: corA

396. zinc transport out via ABC system (ZN2abc1)
   ATP [cytosol] + H2O [cytosol] + Zinc [cytosol] -> ADP [cytosol] + H+ [cytosol] + Phosphate [cytosol] + Zinc [extracellular space]
   Genes: PA5498 and znuB and znuC

397. zinc transport in via ABC system (ZN2abc2)
   ATP [cytosol] + H2O [cytosol] + Zinc [extracellular space] -> ADP [cytosol] + H+ [cytosol] + Phosphate [cytosol] + Zinc [cytosol]
   Genes: PA5498 and znuB and znuC

398. zinc transport out via antiport (ZN2t)
   Zinc [cytosol] + H+ [extracellular space] -> H+ [cytosol] + Zinc [extracellular space]
   Genes: czcA and czcB and czcC